AGORA2 Streptococcus mitis bv 2 str F0392: Fatty acid synthesis
Organism: Streptococcus mitis bv 2 str F0392
84 reactions and 4 genes.

- H+ + Malonyl-[acyl-carrier protein] + Octanoyl-ACP (n-C8:0ACP) → 3-Oxodecanoyl-[acyl-carrier protein] + acyl carrier protein + CO2 in the cytosol. 3-oxoacyl-[acyl-carrier-protein] synthase (n-C10:0) (EC 2.3.1.41), encoded by HMPREF9178_RS06705 and HMPREF9178_RS06730. MetaNetX MNXR81380.
- 3-Oxodecanoyl-[acyl-carrier protein] + H+ + NADPH ⇌ (R)-3-Hydroxydecanoyl-[acyl-carrier protein] + NADP+ in the cytosol. 3-oxoacyl-[acyl-carrier-protein] reductase (n-C10:0) (EC 1.1.1.100), encoded by HMPREF9178_RS06710. MetaNetX MNXR68183.
- 10-methyl-undecanoyl-ACP + H+ + Malonyl-[acyl-carrier protein] → 12-methyl-3-oxo-tridecanoyl-ACP + acyl carrier protein + CO2 in the cytosol. 10-methyl-undecanoyl-ACPmalonyl-[acyl-carrier-protein] C-acyltransferase (decarboxylating) (EC 2.3.1.41), encoded by HMPREF9178_RS06730 and HMPREF9178_RS06705. MetaNetX MNXR47572.
- 12-methyl-3-oxo-tridecanoyl-ACP + H+ + NADPH ⇌ 12-methyl-3-hydroxy-tridecanoyl-ACP + NADP+ in the cytosol. 12-methyl-3-oxo-tridecanoyl-ACPNADP+ oxidoreductase (EC 1.1.1.100), encoded by HMPREF9178_RS06710. MetaNetX MNXR27700.
- Decanoyl-ACP (n-C10:0ACP) + H+ + Malonyl-[acyl-carrier protein] → 3-Oxododecanoyl-[acyl-carrier protein] + acyl carrier protein + CO2 in the cytosol. 3-oxoacyl-[acyl-carrier-protein] synthase (n-C12:0) (EC 2.3.1.41), encoded by HMPREF9178_RS06705 and HMPREF9178_RS06730. MetaNetX MNXR81381.
- 3-Oxododecanoyl-[acyl-carrier protein] + H+ + NADPH ⇌ (R)-3-Hydroxydodecanoyl-[acyl-carrier protein] + NADP+ in the cytosol. 3-oxoacyl-[acyl-carrier-protein] reductase (n-C12:0) (EC 1.1.1.100), encoded by HMPREF9178_RS06710. MetaNetX MNXR68184.
- 12-methyl-tridecanoyl-ACP + H+ + Malonyl-[acyl-carrier protein] → 14-methyl-3-oxo-pentadecanoyl-ACP + acyl carrier protein + CO2 in the cytosol. 12-methyl-tridecanoyl-ACPmalonyl-[acyl-carrier-protein] C-acyltransferase (decarboxylating) (EC 2.3.1.41), encoded by HMPREF9178_RS06705 and HMPREF9178_RS06730. MetaNetX MNXR47573.
- 14-methyl-3-oxo-pentadecanoyl-ACP + H+ + NADPH ⇌ 14-methyl-3-hydroxy-pentadecanoyl-ACP + NADP+ in the cytosol. 14-methyl-3-oxo-pentadecanoyl-ACPNADP+ oxidoreductase (EC 1.1.1.100), encoded by HMPREF9178_RS06710. MetaNetX MNXR27704.
- Dodecanoyl-ACP (n-C12:0ACP) + H+ + Malonyl-[acyl-carrier protein] → 3-Oxotetradecanoyl-[acyl-carrier protein] + acyl carrier protein + CO2 in the cytosol. 3-oxoacyl-[acyl-carrier-protein] synthase (n-C14:0) (EC 2.3.1.41), encoded by HMPREF9178_RS06705 and HMPREF9178_RS06730. MetaNetX MNXR81382.
- 3-Oxotetradecanoyl-[acyl-carrier protein] + H+ + NADPH ⇌ (R)-3-Hydroxytetradecanoyl-[acyl-carrier protein] + NADP+ in the cytosol. 3-oxoacyl-[acyl-carrier-protein] reductase (n-C14:0) (EC 1.1.1.100), encoded by HMPREF9178_RS06710. MetaNetX MNXR68185.
- H+ + Malonyl-[acyl-carrier protein] + Myristoyl-ACP (n-C14:0ACP) → 3-Oxohexadecanoyl-[acyl-carrier protein] + acyl carrier protein + CO2 in the cytosol. 3-oxoacyl-[acyl-carrier-protein] synthase (n-C16:0) (EC 2.3.1.41), encoded by HMPREF9178_RS06705 and HMPREF9178_RS06730. MetaNetX MNXR81383.
- 3-Oxohexadecanoyl-[acyl-carrier protein] + H+ + NADPH ⇌ R-3-hydroxypalmitoyl-[acyl-carrier protein] + NADP+ in the cytosol. 3-oxoacyl-[acyl-carrier-protein] reductase (n-C16:0) (EC 1.1.1.100), encoded by HMPREF9178_RS06710. MetaNetX MNXR68186.
- H+ + Malonyl-[acyl-carrier protein] + Palmitoyl-ACP (n-C16:0ACP) → 3-Oxooctadecanoyl-[acyl-carrier protein] + acyl carrier protein + CO2 in the cytosol. 3-oxoacyl-[acyl-carrier-protein] synthase (n-C18:0) (EC 2.3.1.41), encoded by HMPREF9178_RS06705 and HMPREF9178_RS06730. MetaNetX MNXR79893.
- 3-Oxooctadecanoyl-[acyl-carrier protein] + H+ + NADPH ⇌ (R)-3-Hydroxyoctadecanoyl-[acyl-carrier protein] + NADP+ in the cytosol. 3-oxoacyl-[acyl-carrier-protein] reductase (n-C18:0) (EC 1.1.1.100), encoded by HMPREF9178_RS06710. MetaNetX MNXR27735.
- 2-methylpropionyl-ACP,isobutyryl-ACP + H+ + Malonyl-[acyl-carrier protein] → 4-methyl-3-oxo-pentanoyl-ACP + acyl carrier protein + CO2 in the cytosol. 2-methylpropionyl-ACPmalonyl-[acyl-carrier-protein] C-acyltransferase (decarboxylating) (EC 2.3.1.41), encoded by HMPREF9178_RS06730 and HMPREF9178_RS06705. MetaNetX MNXR47568.
- 4-methyl-3-oxo-pentanoyl-ACP + H+ + NADPH ⇌ 4-methyl-3-hydroxy-pentanoyl-ACP + NADP+ in the cytosol. 4-methyl-3-oxo-pentanoyl-ACPNADP+ oxidoreductase (EC 1.1.1.100), encoded by HMPREF9178_RS06710. MetaNetX MNXR27684.
- 3-methylbutanoyl-ACP,isovaleryl-ACP + H+ + Malonyl-[acyl-carrier protein] → 5-methyl-3-oxo-hexanoyl-ACP + acyl carrier protein + CO2 in the cytosol. 3-methylbutanoyl-ACPmalonyl-[acyl-carrier-protein] C-acyltransferase (decarboxylating) (EC 2.3.1.41), encoded by HMPREF9178_RS06730 and HMPREF9178_RS06705. MetaNetX MNXR47561.
- 5-methyl-3-oxo-hexanoyl-ACP + H+ + NADPH ⇌ 5-methyl-3-hydroxy-hexanoyl-ACP + NADP+ in the cytosol. 5-methyl-3-oxo-hexanoyl-ACPNADP+ oxidoreductase (EC 1.1.1.100), encoded by HMPREF9178_RS06710. MetaNetX MNXR27659.
- 5-methyl-3-hydroxy-hexanoyl-ACP → 5-methyl-trans-hex-2-enoyl-ACP + H2O in the cytosol. 5-methyl-3-hydroxy-hexanoyl-ACP hydro-lyase (EC 4.2.1.59), no gene assigned. MetaNetX MNXR27660.
- 5-methyl-trans-hex-2-enoyl-ACP + H+ + NADPH → 5-methyl-hexanoyl-ACP + NADP+ in the cytosol. 5mthex2eACP[c][e]:nad[c]P+ oxidoreductase (A-specific) (EC 1.3.1.10), no gene assigned. MetaNetX MNXR27661.
- 5-methyl-hexanoyl-ACP + H+ + Malonyl-[acyl-carrier protein] → 7-methyl-3-oxo-octanoyl-ACP + acyl carrier protein + CO2 in the cytosol. 5-methyl-hexanoyl-ACPmalonyl-[acyl-carrier-protein] C-acyltransferase (decarboxylating) (EC 2.3.1.41), encoded by HMPREF9178_RS06730 and HMPREF9178_RS06705. MetaNetX MNXR47562.
- 7-methyl-3-oxo-octanoyl-ACP + H+ + NADPH ⇌ 7-methyl-3-hydroxy-octanoyl-ACP + NADP+ in the cytosol. 7-methyl-3-oxo-octanoyl-ACPNADP+ oxidoreductase (EC 1.1.1.100), encoded by HMPREF9178_RS06710. MetaNetX MNXR27663.
- 7-methyl-3-hydroxy-octanoyl-ACP → 7-methyl-trans-oct-2-enoyl-ACP + H2O in the cytosol. 7-methyl-3-hydroxy-octanoyl-ACP hydro-lyase (EC 4.2.1.59), no gene assigned. MetaNetX MNXR27664.
- 7-methyl-trans-oct-2-enoyl-ACP + H+ + NADPH → 7-methyl-octanoyl-ACP + NADP+ in the cytosol. 7mtoct2eACP[c][e]:nad[c]P+ oxidoreductase (A-specific) (EC 1.3.1.10), no gene assigned. MetaNetX MNXR27665.
- 7-methyl-octanoyl-ACP + H+ + Malonyl-[acyl-carrier protein] → 9-methyl-3-oxo-decanoyl-ACP + acyl carrier protein + CO2 in the cytosol. 7-methyl-octanoyl-ACPmalonyl-[acyl-carrier-protein] C-acyltransferase (decarboxylating) (EC 2.3.1.41), encoded by HMPREF9178_RS06705 and HMPREF9178_RS06730. MetaNetX MNXR47563.
- 9-methyl-3-oxo-decanoyl-ACP + H+ + NADPH ⇌ 9-methyl-3-hydroxy-decanoyl-ACP + NADP+ in the cytosol. 9-methyl-3-oxo-decanoyl-ACPNADP+ oxidoreductase (EC 1.1.1.100), encoded by HMPREF9178_RS06710. MetaNetX MNXR27667.
- 9-methyl-3-hydroxy-decanoyl-ACP → 9-methyl-trans-dec-2-enoyl-ACP + H2O in the cytosol. 9-methyl-3-hydroxy-decanoyl-ACP hydro-lyase (EC 4.2.1.59), no gene assigned. MetaNetX MNXR27668.
- 9-methyl-trans-dec-2-enoyl-ACP + H+ + NADH → 9-methyl-decanoyl-ACP + NAD+ in the cytosol. 9-methyl-trans-dec-2-enoyl-ACPNAD+ oxidoreductase (A-specific) (EC 1.3.1.9), no gene assigned. MetaNetX MNXR27715.
- 9-methyl-decanoyl-ACP + H+ + Malonyl-[acyl-carrier protein] → 11-methyl-3-oxo-dodecanoyl-ACP + acyl carrier protein + CO2 in the cytosol. 9-methyl-decanoyl-ACPmalonyl-[acyl-carrier-protein] C-acyltransferase (decarboxylating) (EC 2.3.1.41), encoded by HMPREF9178_RS06730 and HMPREF9178_RS06705. MetaNetX MNXR47564.
- 11-methyl-3-oxo-dodecanoyl-ACP + H+ + NADPH ⇌ 11-methyl-3-hydroxy-dodecanoyl-ACP + NADP+ in the cytosol. 11-methyl-3-oxo-dodecanoyl-ACPNADP+ oxidoreductase (EC 1.1.1.100), encoded by HMPREF9178_RS06710. MetaNetX MNXR27671.
- 11-methyl-3-hydroxy-dodecanoyl-ACP → 11-methyl-trans-dodec-2-enoyl-ACP + H2O in the cytosol. 11-methyl-3-hydroxy-dodecanoyl-ACP hydro-lyase (EC 4.2.1.59), no gene assigned. MetaNetX MNXR27672.
- 11-methyl-trans-dodec-2-enoyl-ACP + H+ + NADH → 11-methyl-dodecanoyl-ACP + NAD+ in the cytosol. 11-methyl-trans-dodec-2-enoyl-ACPNAD+ oxidoreductase (A-specific) (EC 1.3.1.9), no gene assigned. MetaNetX MNXR27716.
- 11-methyl-dodecanoyl-ACP + H+ + Malonyl-[acyl-carrier protein] → 13-methyl-3-oxo-tetra-decanoyl-ACP + acyl carrier protein + CO2 in the cytosol. 11-methyl-dodecanoyl-ACPmalonyl-[acyl-carrier-protein] C-acyltransferase (decarboxylating) (EC 2.3.1.41), encoded by HMPREF9178_RS06705 and HMPREF9178_RS06730. MetaNetX MNXR47565.
- 13-methyl-3-oxo-tetra-decanoyl-ACP + H+ + NADPH ⇌ 13-methyl-3-hydroxy-tetra-decanoyl-ACP + NADP+ in the cytosol. 13-methyl-3-oxo-tetra-decanoyl-ACPNADP+ oxidoreductase (EC 1.1.1.100), encoded by HMPREF9178_RS06710. MetaNetX MNXR27675.
- 13-methyl-3-hydroxy-tetra-decanoyl-ACP → 13-methyl-trans-tetra-dec-2-enoyl-ACP + H2O in the cytosol. 13-methyl-3-hydroxy-tetra-decanoyl-ACP hydro-lyase (EC 4.2.1.59), no gene assigned. MetaNetX MNXR27676.
- 13-methyl-trans-tetra-dec-2-enoyl-ACP + H+ + NADH → 13-methyl-tetra-decanoyl-ACP + NAD+ in the cytosol. 13-methyl-trans-tetra-dec-2-enoyl-ACPNAD+ oxidoreductase (A-specific) (EC 1.3.1.9), no gene assigned. MetaNetX MNXR27717.
- 13-methyl-tetra-decanoyl-ACP + H+ + Malonyl-[acyl-carrier protein] → 15-methyl-3-oxo-hexa-decanoyl-ACP + acyl carrier protein + CO2 in the cytosol. 13-methyl-tetra-decanoyl-ACPmalonyl-[acyl-carrier-protein] C-acyltransferase (decarboxylating) (EC 2.3.1.41), encoded by HMPREF9178_RS06730 and HMPREF9178_RS06705. MetaNetX MNXR47566.
- 15-methyl-3-oxo-hexa-decanoyl-ACP + H+ + NADPH ⇌ 15-methyl-3-hydroxy-hexa-decanoyl-ACP + NADP+ in the cytosol. 15-methyl-3-oxo-hexa-decanoyl-ACPNADP+ oxidoreductase (EC 1.1.1.100), encoded by HMPREF9178_RS06710. MetaNetX MNXR27679.
- 15-methyl-3-hydroxy-hexa-decanoyl-ACP → 15-methyl-trans-hexa-dec-2-enoyl-ACP + H2O in the cytosol. 15-methyl-3-hydroxy-hexa-decanoyl-ACP hydro-lyase (EC 4.2.1.59), no gene assigned. MetaNetX MNXR27680.
- 15-methyl-trans-hexa-dec-2-enoyl-ACP + H+ + NADPH → 15-methyl-hexa-decanoyl-ACP + NADP+ in the cytosol. 15mtpalm2eACP[c][e]:nad[c]P+ oxidoreductase (A-specific) (EC 1.3.1.10), no gene assigned. MetaNetX MNXR27681.
- 2-methylbutanoyl-ACP,2-methylbutyryl-ACP + H+ + Malonyl-[acyl-carrier protein] → 4-methyl-3-oxo-hexanoyl-ACP + acyl carrier protein + CO2 in the cytosol. 4-methyl-3-oxo-hexanoyl-ACPmalonyl-[acyl-carrier-protein] C-acyltransferase (decarboxylating) (EC 2.3.1.41), encoded by HMPREF9178_RS06730 and HMPREF9178_RS06705. MetaNetX MNXR47554.
- 4-methyl-3-oxo-hexanoyl-ACP + H+ + NADPH ⇌ 4-methyl-3-hydroxy-hexanoyl-ACP + NADP+ in the cytosol. 4-methyl-3-oxo-hexanoyl-ACPNADP+ oxidoreductase (EC 1.1.1.100), encoded by HMPREF9178_RS06710. MetaNetX MNXR27634.
- 4-methyl-3-hydroxy-hexanoyl-ACP → 4-methyl-trans-hex-2-enoyl-ACP + H2O in the cytosol. 4-methyl-3-hydroxy-hexanoyl-ACP hydro-lyase (EC 4.2.1.59), no gene assigned. MetaNetX MNXR27635.
- 4-methyl-trans-hex-2-enoyl-ACP + H+ + NADPH → 4-methyl-hexanoyl-ACP + NADP+ in the cytosol. 4mthex2eACP[c][e]:nad[c]P+ oxidoreductase (A-specific) (EC 1.3.1.10), no gene assigned. MetaNetX MNXR27636.
- 4-methyl-hexanoyl-ACP + H+ + Malonyl-[acyl-carrier protein] → 6-methyl-3-oxo-octanoyl-ACP + acyl carrier protein + CO2 in the cytosol. 4-methyl-hexanoyl-ACPmalonyl-[acyl-carrier-protein] C-acyltransferase (decarboxylating) (EC 2.3.1.41), encoded by HMPREF9178_RS06730 and HMPREF9178_RS06705. MetaNetX MNXR47555.
- 6-methyl-3-oxo-octanoyl-ACP + H+ + NADPH ⇌ 6-methyl-3-hydroxy-octanoyl-ACP + NADP+ in the cytosol. 6-methyl-3-oxo-octanoyl-ACPNADP+ oxidoreductase (EC 1.1.1.100), encoded by HMPREF9178_RS06710. MetaNetX MNXR27638.
- 6-methyl-3-hydroxy-octanoyl-ACP → 6-methyl-trans-oct-2-enoyl-ACP + H2O in the cytosol. 6-methyl-3-hydroxy-octanoyl-ACP hydro-lyase (EC 4.2.1.59), no gene assigned. MetaNetX MNXR27639.
- 6-methyl-trans-oct-2-enoyl-ACP + H+ + NADH → 6-methyl-octanoyl-ACP + NAD+ in the cytosol. 6-methyl-trans-oct-2-enoyl-ACPNAD+ oxidoreductase (A-specific) (EC 1.3.1.9), no gene assigned. MetaNetX MNXR27708.
- 6-methyl-octanoyl-ACP + H+ + Malonyl-[acyl-carrier protein] → 8-methyl-3-oxo-decanoyl-ACP + acyl carrier protein + CO2 in the cytosol. 6-methyl-octanoyl-ACPmalonyl-[acyl-carrier-protein] C-acyltransferase (decarboxylating) (EC 2.3.1.41), encoded by HMPREF9178_RS06730 and HMPREF9178_RS06705. MetaNetX MNXR47556.
- 8-methyl-3-oxo-decanoyl-ACP + H+ + NADPH ⇌ 8-methyl-3-hydroxy-decanoyl-ACP + NADP+ in the cytosol. 8-methyl-3-oxo-decanoyl-ACPNADP+ oxidoreductase (EC 1.1.1.100), encoded by HMPREF9178_RS06710. MetaNetX MNXR27642.
- 8-methyl-3-hydroxy-decanoyl-ACP → 8-methyl-trans-dec-2-enoyl-ACP + H2O in the cytosol. 8-methyl-3-hydroxy-decanoyl-ACP hydro-lyase (EC 4.2.1.59), no gene assigned. MetaNetX MNXR27643.
- 8-methyl-trans-dec-2-enoyl-ACP + H+ + NADH → 8-methyl-decanoyl-ACP + NAD+ in the cytosol. 8-methyl-trans-dec-2-enoyl-ACPNAD+ oxidoreductase (A-specific) (EC 1.3.1.9), no gene assigned. MetaNetX MNXR27709.
- 8-methyl-decanoyl-ACP + H+ + Malonyl-[acyl-carrier protein] → 10-methyl-3-oxo-dodecanoyl-ACP + acyl carrier protein + CO2 in the cytosol. 8-methyl-decanoyl-ACPmalonyl-[acyl-carrier-protein] C-acyltransferase (decarboxylating) (EC 2.3.1.41), encoded by HMPREF9178_RS06705 and HMPREF9178_RS06730. MetaNetX MNXR47557.
- 10-methyl-3-oxo-dodecanoyl-ACP + H+ + NADPH ⇌ 10-methyl-3-hydroxy-dodecanoyl-ACP + NADP+ in the cytosol. 10-methyl-3-oxo-dodecanoyl-ACPNADP+ oxidoreductase (EC 1.1.1.100), encoded by HMPREF9178_RS06710. MetaNetX MNXR27646.
- 10-methyl-3-hydroxy-dodecanoyl-ACP → 10-methyl-trans-dodec-2-enoyl-ACP + H2O in the cytosol. 10-methyl-3-hydroxy-dodecanoyl-ACP hydro-lyase (EC 4.2.1.59), no gene assigned. MetaNetX MNXR27647.
- 10-methyl-trans-dodec-2-enoyl-ACP + H+ + NADPH → 10-methyl-dodecanoyl-ACP + NADP+ in the cytosol. 10mtddec2eACP[c][e]:nad[c]P+ oxidoreductase (A-specific) (EC 1.3.1.10), no gene assigned. MetaNetX MNXR27648.
- 10-methyl-dodecanoyl-ACP + H+ + Malonyl-[acyl-carrier protein] → 12-methyl-3-oxo-tetra-decanoyl-ACP + acyl carrier protein + CO2 in the cytosol. 10-methyl-dodecanoyl-ACPmalonyl-[acyl-carrier-protein] C-acyltransferase (decarboxylating) (EC 2.3.1.41), encoded by HMPREF9178_RS06730 and HMPREF9178_RS06705. MetaNetX MNXR47558.
- 12-methyl-3-oxo-tetra-decanoyl-ACP + H+ + NADPH ⇌ 12-methyl-3-hydroxy-tetra-decanoyl-ACP + NADP+ in the cytosol. 12-methyl-3-oxo-tetra-decanoyl-ACPNADP+ oxidoreductase (EC 1.1.1.100), encoded by HMPREF9178_RS06710. MetaNetX MNXR27650.
- 12-methyl-3-hydroxy-tetra-decanoyl-ACP → 12-methyl-trans-tetra-dec-2-enoyl-ACP + H2O in the cytosol. 12-methyl-3-hydroxy-tetra-decanoyl-ACP hydro-lyase (EC 4.2.1.59), no gene assigned. MetaNetX MNXR27651.
- 12-methyl-trans-tetra-dec-2-enoyl-ACP + H+ + NADH → 12-methyl-tetra-decanoyl-ACP + NAD+ in the cytosol. 12-methyl-trans-tetra-dec-2-enoyl-ACPNAD+ oxidoreductase (A-specific) (EC 1.3.1.9), no gene assigned. MetaNetX MNXR27711.
- 12-methyl-tetra-decanoyl-ACP + H+ + Malonyl-[acyl-carrier protein] → 14-methyl-3-oxo-hexa-decanoyl-ACP + acyl carrier protein + CO2 in the cytosol. 12-methyl-tetra-decanoyl-ACPmalonyl-[acyl-carrier-protein] C-acyltransferase (decarboxylating) (EC 2.3.1.41), encoded by HMPREF9178_RS06730 and HMPREF9178_RS06705. MetaNetX MNXR47559.
- 14-methyl-3-oxo-hexa-decanoyl-ACP + H+ + NADPH ⇌ 14-methyl-3-hydroxy-hexa-decanoyl-ACP + NADP+ in the cytosol. 14-methyl-3-oxo-hexa-decanoyl-ACPNADP+ oxidoreductase (EC 1.1.1.100), encoded by HMPREF9178_RS06710. MetaNetX MNXR27654.
- 14-methyl-3-hydroxy-hexa-decanoyl-ACP → 14-methyl-trans-hexa-dec-2-enoyl-ACP + H2O in the cytosol. 14-methyl-3-hydroxy-hexa-decanoyl-ACP hydro-lyase (EC 4.2.1.59), no gene assigned. MetaNetX MNXR27655.
- 14-methyl-trans-hexa-dec-2-enoyl-ACP + H+ + NADPH → 14-methyl-hexa-decanoyl-ACP + NADP+ in the cytosol. 14mtpalm2eACP[c][e]:nad[c]P+ oxidoreductase (A-specific) (EC 1.3.1.10), no gene assigned. MetaNetX MNXR27656.
- 4-methyl-pentanoyl-ACP + H+ + Malonyl-[acyl-carrier protein] → 6-methyl-3-oxo-heptanoyl-ACP + acyl carrier protein + CO2 in the cytosol. 4-methyl-pentanoyl-ACPmalonyl-[acyl-carrier-protein] C-acyltransferase (decarboxylating) (EC 2.3.1.41), encoded by HMPREF9178_RS06730 and HMPREF9178_RS06705. MetaNetX MNXR47569.
- 6-methyl-3-oxo-heptanoyl-ACP + H+ + NADPH ⇌ 6-methyl-3-hydroxy-heptanoyl-ACP + NADP+ in the cytosol. 6-methyl-3-oxo-heptanoyl-ACPNADP+ oxidoreductase (EC 1.1.1.100), encoded by HMPREF9178_RS06710. MetaNetX MNXR27688.
- Butyryl-ACP (n-C4:0ACP) + H+ + Malonyl-[acyl-carrier protein] → 3-Oxohexanoyl-[acyl-carrier protein] + acyl carrier protein + CO2 in the cytosol. 3-oxoacyl-[acyl-carrier-protein] synthase (n-C6:0) (EC 2.3.1.41), encoded by HMPREF9178_RS06730 and HMPREF9178_RS06705. MetaNetX MNXR81385.
- 3-Oxohexanoyl-[acyl-carrier protein] + H+ + NADPH ⇌ (R)-3-Hydroxyhexanoyl-[acyl-carrier protein] + NADP+ in the cytosol. 3-oxoacyl-[acyl-carrier-protein] reductase (n-C6:0) (EC 1.1.1.100), encoded by HMPREF9178_RS06710. MetaNetX MNXR68190.
- 6-methyl-heptanoyl-ACP + H+ + Malonyl-[acyl-carrier protein] → 8-methyl-3-oxo-nonanoyl-ACP + acyl carrier protein + CO2 in the cytosol. 6-methyl-heptanoyl-ACPmalonyl-[acyl-carrier-protein] C-acyltransferase (decarboxylating) (EC 2.3.1.41), encoded by HMPREF9178_RS06730 and HMPREF9178_RS06705. MetaNetX MNXR47570.
- 8-methyl-3-oxo-nonanoyl-ACP + H+ + NADPH ⇌ 8-methyl-3-hydroxy-nonanoyl-ACP + NADP+ in the cytosol. 8-methyl-3-oxo-nonanoyl-ACPNADP+ oxidoreductase (EC 1.1.1.100), encoded by HMPREF9178_RS06710. MetaNetX MNXR27692.
- H+ + Hexanoyl-ACP (n-C6:0ACP) + Malonyl-[acyl-carrier protein] → 3-Oxooctanoyl-[acyl-carrier protein] + acyl carrier protein + CO2 in the cytosol. 3-oxoacyl-[acyl-carrier-protein] synthase (n-C8:0) (EC 2.3.1.41), encoded by HMPREF9178_RS06730 and HMPREF9178_RS06705. MetaNetX MNXR81386.
- 3-Oxooctanoyl-[acyl-carrier protein] + H+ + NADPH ⇌ (R)-3-Hydroxyoctanoyl-[acyl-carrier protein] + NADP+ in the cytosol. 3-oxoacyl-[acyl-carrier-protein] reductase (n-C8:0) (EC 1.1.1.100), encoded by HMPREF9178_RS06710. MetaNetX MNXR68191.
- 8-methyl-nonanoyl-ACP + H+ + Malonyl-[acyl-carrier protein] → 10-methyl-3-oxo-undecanoyl-ACP + acyl carrier protein + CO2 in the cytosol. 8-methyl-nonanoyl-ACPmalonyl-[acyl-carrier-protein] C-acyltransferase (decarboxylating) (EC 2.3.1.41), encoded by HMPREF9178_RS06730 and HMPREF9178_RS06705. MetaNetX MNXR47571.
- 10-methyl-3-oxo-undecanoyl-ACP + H+ + NADPH ⇌ 10-methyl-3-hydroxy-undecanoyl-ACP + NADP+ in the cytosol. 10-methyl-3-oxo-undecanoyl-ACPNADP+ oxidoreductase (EC 1.1.1.100), encoded by HMPREF9178_RS06710. MetaNetX MNXR27696.
- (S)-3-hydroxybutanoyl-CoA(4-) ⇌ crotonoyl-CoA(4-) + H2O in the cytosol. 3-hydroxyacyl-CoA dehydratase (3-hydroxybutanoyl-CoA) (EC 4.2.1.17), encoded by WP_001015593.1. MetaNetX MNXR1863.
- 2-Methylprop-2-enoyl-CoA + H2O → (S)-3-Hydroxyisobutyryl-CoA in the cytosol. 3-hydroxyacyl-CoA dehydratase (3-hydroxyisobutyryl-CoA) (EC 4.2.1.17), encoded by WP_001015593.1. MetaNetX MNXR32870.
- (S)-3-Hydroxyoctanoyl-CoA ⇌ H2O + trans-Oct-2-enoyl-CoA in the cytosol. 3-hydroxyacyl-CoA dehydratase (3-hydroxyoctanoyl-CoA) (EC 4.2.1.17), encoded by WP_001015593.1. MetaNetX MNXR1867.
- (S)-3-Hydroxydecanoyl-CoA ⇌ trans-Dec-2-enoyl-CoA + H2O in the cytosol. 3-hydroxyacyl-CoA dehydratase (3-hydroxydecanoyl-CoA) (EC 4.2.1.17), encoded by WP_001015593.1. MetaNetX MNXR1868.
- (S)-3-Hydroxydodecanoyl-CoA ⇌ trans-Dodec-2-enoyl-CoA + H2O in the cytosol. 3-hydroxyacyl-CoA dehydratase (3-hydroxydodecanoyl-CoA) (EC 4.2.1.17), encoded by WP_001015593.1. MetaNetX MNXR1869.
- (S)-3-Hydroxytetradecanoyl-CoA ⇌ H2O + trans-Tetradec-2-enoyl-CoA in the cytosol. 3-hydroxyacyl-CoA dehydratase (3-hydroxytetradecanoyl-CoA) (EC 4.2.1.17), encoded by WP_001015593.1. MetaNetX MNXR1870.
- (S)-3-Hydroxyhexadecanoyl-CoA ⇌ H2O + trans-Hexadec-2-enoyl-CoA in the cytosol. 3-hydroxyacyl-CoA dehydratase (3-hydroxyhexadecanoyl-CoA) (EC 4.2.1.17), encoded by WP_001015593.1. MetaNetX MNXR1871.
- 2-methylcrotonoyl-CoA(4-) + H2O ⇌ (2S,3S)-3-hydroxy-2-methylbutanoyl-CoA(4-) in the cytosol. 2-Methylprop-2-enoyl-CoA (2-Methylbut-2-enoyl-CoA) (EC 4.2.1.17), encoded by WP_001015593.1. MetaNetX MNXR1873.
- Acetyl-ACP + H+ + Malonyl-[acyl-carrier protein] → acyl carrier protein + Acetoacetyl-ACP + CO2 in the cytosol. beta-ketoacyl-ACP synthase (EC 2.3.1.41), encoded by HMPREF9178_RS06730 and HMPREF9178_RS06705. MetaNetX MNXR83172.
- Acetoacetyl-ACP + H+ + NADPH ⇌ (3R)-3-Hydroxyacyl-[acyl-carrier protein] + NADP+ in the cytosol. 3-oxoacyl-[acyl-carrier-protein] reductase (n-C4:0) (EC 1.1.1.100), encoded by HMPREF9178_RS06710. MetaNetX MNXR74285.